A KEGG organism pathway
Organism: Aminobacterium colombiense (Prokaryotes > Bacteria > Synergistota > Aminobacterium) (part 1 of 5)
Derived from the reference map by orthology, which does not show that the pathway is active here.

Reaction sequence 1
Step 1: Acetyl-[acyl-carrier protein] + Malonyl-[acyl-carrier protein] <=> Acetoacetyl-[acp]. Acetyl-[acyl-carrier protein] + Malonyl-[acyl-carrier protein] <=> Acetoacetyl-[acp] + CO2 + Acyl-carrier protein (R04355, EC 2.3.1.179). Catalysed by 3-oxoacyl-[acyl-carrier-protein] synthase II: Amico_1061.
Step 2: Acetoacetyl-[acp] <=> (3R)-3-Hydroxybutanoyl-[acyl-carrier protein]. (3R)-3-Hydroxybutanoyl-[acyl-carrier protein] + NADP+ <=> Acetoacetyl-[acp] + NADPH + H+ (R04533, EC 1.1.1.100). Catalysed by 3-oxoacyl-[acyl-carrier protein] reductase: Amico_1063, Amico_1881.
Step 3: (3R)-3-Hydroxybutanoyl-[acyl-carrier protein] <=> But-2-enoyl-[acyl-carrier protein]. (3R)-3-Hydroxybutanoyl-[acyl-carrier protein] <=> But-2-enoyl-[acyl-carrier protein] + H2O (R04428, EC 4.2.1.59). Catalysed by 3-hydroxyacyl-[acyl-carrier-protein] dehydratase: Amico_1503.
Step 4: But-2-enoyl-[acyl-carrier protein] <=> Butyryl-[acp]. Butyryl-[acp] + NAD+ <=> But-2-enoyl-[acyl-carrier protein] + NADH + H+ (R04429, EC 1.3.1.9). Catalysed by enoyl-[acyl-carrier protein] reductase II: Amico_1065.
Step 5: Butyryl-[acp] + Malonyl-[acyl-carrier protein] <=> 3-Oxohexanoyl-[acp]. Butyryl-[acp] + Malonyl-[acyl-carrier protein] <=> 3-Oxohexanoyl-[acp] + CO2 + Acyl-carrier protein (R04952, EC 2.3.1.179). Catalysed by 3-oxoacyl-[acyl-carrier-protein] synthase II: Amico_1061.
Step 6: 3-Oxohexanoyl-[acp] <=> (3R)-3-Hydroxyhexanoyl-[acyl-carrier protein]. (3R)-3-Hydroxyhexanoyl-[acyl-carrier protein] + NADP+ <=> 3-Oxohexanoyl-[acp] + NADPH + H+ (R04953, EC 1.1.1.100). Catalysed by 3-oxoacyl-[acyl-carrier protein] reductase: Amico_1063, Amico_1881.
Step 7: (3R)-3-Hydroxyhexanoyl-[acyl-carrier protein] <=> trans-Hex-2-enoyl-[acp]. (3R)-3-Hydroxyhexanoyl-[acyl-carrier protein] <=> trans-Hex-2-enoyl-[acp] + H2O (R04954, EC 4.2.1.59). Catalysed by 3-hydroxyacyl-[acyl-carrier-protein] dehydratase: Amico_1503.
Step 8: trans-Hex-2-enoyl-[acp] <=> Hexanoyl-[acp]. Hexanoyl-[acp] + NAD+ <=> trans-Hex-2-enoyl-[acp] + NADH + H+ (R04955, EC 1.3.1.9). Catalysed by enoyl-[acyl-carrier protein] reductase II: Amico_1065.
Step 9: Hexanoyl-[acp] + Malonyl-[acyl-carrier protein] <=> 3-Oxooctanoyl-[acp]. Hexanoyl-[acp] + Malonyl-[acyl-carrier protein] <=> 3-Oxooctanoyl-[acp] + CO2 + Acyl-carrier protein (R04957, EC 2.3.1.179). Catalysed by 3-oxoacyl-[acyl-carrier-protein] synthase II: Amico_1061.
Step 10: 3-Oxooctanoyl-[acp] <=> (3R)-3-Hydroxyoctanoyl-[acyl-carrier protein]. (3R)-3-Hydroxyoctanoyl-[acyl-carrier protein] + NADP+ <=> 3-Oxooctanoyl-[acp] + NADPH + H+ (R04536, EC 1.1.1.100). Catalysed by 3-oxoacyl-[acyl-carrier protein] reductase: Amico_1063, Amico_1881.
Step 11: (3R)-3-Hydroxyoctanoyl-[acyl-carrier protein] <=> trans-Oct-2-enoyl-[acp]. (3R)-3-Hydroxyoctanoyl-[acyl-carrier protein] <=> trans-Oct-2-enoyl-[acp] + H2O (R04537, EC 4.2.1.59). Catalysed by 3-hydroxyacyl-[acyl-carrier-protein] dehydratase: Amico_1503.
Step 12: trans-Oct-2-enoyl-[acp] <=> Octanoyl-[acp]. Octanoyl-[acp] + NAD+ <=> trans-Oct-2-enoyl-[acp] + NADH + H+ (R04958, EC 1.3.1.9). Catalysed by enoyl-[acyl-carrier protein] reductase II: Amico_1065.
Step 13: Octanoyl-[acp] + Malonyl-[acyl-carrier protein] <=> 3-Oxodecanoyl-[acp]. Octanoyl-[acp] + Malonyl-[acyl-carrier protein] <=> 3-Oxodecanoyl-[acp] + CO2 + Acyl-carrier protein (R04960, EC 2.3.1.179). Catalysed by 3-oxoacyl-[acyl-carrier-protein] synthase II: Amico_1061.
Step 14: 3-Oxodecanoyl-[acp] <=> (3R)-3-Hydroxydecanoyl-[acyl-carrier protein]. (3R)-3-Hydroxydecanoyl-[acyl-carrier protein] + NADP+ <=> 3-Oxodecanoyl-[acp] + NADPH (R04534, EC 1.1.1.100). Catalysed by 3-oxoacyl-[acyl-carrier protein] reductase: Amico_1063, Amico_1881.
Step 15: (3R)-3-Hydroxydecanoyl-[acyl-carrier protein] <=> trans-Dec-2-enoyl-[acp]. (3R)-3-Hydroxydecanoyl-[acyl-carrier protein] <=> trans-Dec-2-enoyl-[acp] + H2O (R04535, EC 4.2.1.59). Catalysed by 3-hydroxyacyl-[acyl-carrier-protein] dehydratase: Amico_1503.
Step 16: trans-Dec-2-enoyl-[acp] <=> Decanoyl-[acp]. Decanoyl-[acp] + NAD+ <=> trans-Dec-2-enoyl-[acp] + NADH + H+ (R04961, EC 1.3.1.9). Catalysed by enoyl-[acyl-carrier protein] reductase II: Amico_1065.
Step 17: Decanoyl-[acp] + Malonyl-[acyl-carrier protein] <=> 3-Oxododecanoyl-[acp]. Decanoyl-[acp] + Malonyl-[acyl-carrier protein] <=> 3-Oxododecanoyl-[acp] + CO2 + Acyl-carrier protein (R04963, EC 2.3.1.179). Catalysed by 3-oxoacyl-[acyl-carrier-protein] synthase II: Amico_1061.
Step 18: 3-Oxododecanoyl-[acp] <=> (3R)-3-Hydroxydodecanoyl-[acyl-carrier protein]. (3R)-3-Hydroxydodecanoyl-[acyl-carrier protein] + NADP+ <=> 3-Oxododecanoyl-[acp] + NADPH + H+ (R04964, EC 1.1.1.100). Catalysed by 3-oxoacyl-[acyl-carrier protein] reductase: Amico_1063, Amico_1881.
Step 19: (3R)-3-Hydroxydodecanoyl-[acyl-carrier protein] <=> trans-Dodec-2-enoyl-[acp]. (3R)-3-Hydroxydodecanoyl-[acyl-carrier protein] <=> trans-Dodec-2-enoyl-[acp] + H2O (R04965, EC 4.2.1.59). Catalysed by 3-hydroxyacyl-[acyl-carrier-protein] dehydratase: Amico_1503.
Step 20: trans-Dodec-2-enoyl-[acp] <=> Dodecanoyl-[acyl-carrier protein]. Dodecanoyl-[acyl-carrier protein] + NAD+ <=> trans-Dodec-2-enoyl-[acp] + NADH + H+ (R04724, EC 1.3.1.9). Catalysed by enoyl-[acyl-carrier protein] reductase II: Amico_1065.
Step 21: Dodecanoyl-[acyl-carrier protein] + Malonyl-[acyl-carrier protein] <=> 3-Oxotetradecanoyl-[acp]. Dodecanoyl-[acyl-carrier protein] + Malonyl-[acyl-carrier protein] <=> 3-Oxotetradecanoyl-[acp] + CO2 + Acyl-carrier protein (R04726, EC 2.3.1.179). Catalysed by 3-oxoacyl-[acyl-carrier-protein] synthase II: Amico_1061.
Step 22: 3-Oxotetradecanoyl-[acp] <=> (3R)-3-Hydroxytetradecanoyl-[acyl-carrier protein]. (3R)-3-Hydroxytetradecanoyl-[acyl-carrier protein] + NADP+ <=> 3-Oxotetradecanoyl-[acp] + NADPH + H+ (R04566, EC 1.1.1.100). Catalysed by 3-oxoacyl-[acyl-carrier protein] reductase: Amico_1063, Amico_1881.
Step 23: (3R)-3-Hydroxytetradecanoyl-[acyl-carrier protein] <=> trans-Tetradec-2-enoyl-[acp]. (3R)-3-Hydroxytetradecanoyl-[acyl-carrier protein] <=> trans-Tetradec-2-enoyl-[acp] + H2O (R04568, EC 4.2.1.59). Catalysed by 3-hydroxyacyl-[acyl-carrier-protein] dehydratase: Amico_1503.
Step 24: trans-Tetradec-2-enoyl-[acp] <=> Tetradecanoyl-[acp]. Tetradecanoyl-[acp] + NAD+ <=> trans-Tetradec-2-enoyl-[acp] + NADH + H+ (R04966, EC 1.3.1.9). Catalysed by enoyl-[acyl-carrier protein] reductase II: Amico_1065.
Step 25: Tetradecanoyl-[acp] + Malonyl-[acyl-carrier protein] <=> 3-Oxohexadecanoyl-[acp]. Tetradecanoyl-[acp] + Malonyl-[acyl-carrier protein] <=> 3-Oxohexadecanoyl-[acp] + CO2 + Acyl-carrier protein (R04968, EC 2.3.1.179). Catalysed by 3-oxoacyl-[acyl-carrier-protein] synthase II: Amico_1061.
Step 26: 3-Oxohexadecanoyl-[acp] <=> (3R)-3-Hydroxypalmitoyl-[acyl-carrier protein]. (3R)-3-Hydroxypalmitoyl-[acyl-carrier protein] + NADP+ <=> 3-Oxohexadecanoyl-[acp] + NADPH + H+ (R04543, EC 1.1.1.100). Catalysed by 3-oxoacyl-[acyl-carrier protein] reductase: Amico_1063, Amico_1881.
Step 27: (3R)-3-Hydroxypalmitoyl-[acyl-carrier protein] <=> trans-Hexadec-2-enoyl-[acp]. (3R)-3-Hydroxypalmitoyl-[acyl-carrier protein] <=> trans-Hexadec-2-enoyl-[acp] + H2O (R04544, EC 4.2.1.59). Catalysed by 3-hydroxyacyl-[acyl-carrier-protein] dehydratase: Amico_1503.
Step 28: trans-Hexadec-2-enoyl-[acp] <=> Hexadecanoyl-[acp]. Hexadecanoyl-[acp] + NAD+ <=> trans-Hexadec-2-enoyl-[acp] + NADH + H+ (R04969, EC 1.3.1.9). Catalysed by enoyl-[acyl-carrier protein] reductase II: Amico_1065.

Reaction sequence 2
Step 1: alpha-D-Glucose <=> alpha-D-Glucose 6-phosphate. ATP + alpha-D-Glucose <=> ADP + alpha-D-Glucose 6-phosphate (R01786, EC 2.7.1.2). Catalysed by glucokinase: Amico_0344.
Step 2: alpha-D-Glucose 6-phosphate <=> D-Fructose 6-phosphate (R13199, EC 5.3.1.9). Catalysed by glucose-6-phosphate isomerase: Amico_1366.
Step 3: D-Fructose 6-phosphate <=> D-Fructose 1,6-bisphosphate. ATP + D-Fructose 6-phosphate <=> ADP + D-Fructose 1,6-bisphosphate (R00756, EC 2.7.1.11). Catalysed by 6-phosphofructokinase 1: Amico_1481.
Step 4: D-Fructose 1,6-bisphosphate <=> Glycerone phosphate + D-Glyceraldehyde 3-phosphate (R01068, EC 4.1.2.13). Catalysed by fructose-bisphosphate aldolase, class II: Amico_0571; fructose-bisphosphate aldolase, class I: Amico_0027.
Step 5: Glycerone phosphate <=> D-Glyceraldehyde 3-phosphate. D-Glyceraldehyde 3-phosphate <=> Glycerone phosphate (R01015, EC 5.3.1.1). Catalysed by triosephosphate isomerase (TIM): Amico_0836.
Step 6: D-Glyceraldehyde 3-phosphate <=> 3-Phospho-D-glyceroyl phosphate. D-Glyceraldehyde 3-phosphate + Orthophosphate + NAD+ <=> 3-Phospho-D-glyceroyl phosphate + NADH + H+ (R01061, EC 1.2.1.12). Catalysed by glyceraldehyde 3-phosphate dehydrogenase (phosphorylating): Amico_0834.
Step 7: 3-Phospho-D-glyceroyl phosphate <=> 3-Phospho-D-glycerate. ATP + 3-Phospho-D-glycerate <=> ADP + 3-Phospho-D-glyceroyl phosphate (R01512, EC 2.7.2.3). Catalysed by phosphoglycerate kinase: Amico_0835.
Step 8: 3-Phospho-D-glycerate <=> 2-Phospho-D-glycerate. 2-Phospho-D-glycerate <=> 3-Phospho-D-glycerate (R01518, EC 5.4.2.12). Catalysed by 2,3-bisphosphoglycerate-independent phosphoglycerate mutase: Amico_0369, Amico_0558.
Step 9: 2-Phospho-D-glycerate <=> Phosphoenolpyruvate. 2-Phospho-D-glycerate <=> Phosphoenolpyruvate + H2O (R00658, EC 4.2.1.11). Catalysed by enolase 1/2/3: Amico_0589.
Step 10: Phosphoenolpyruvate <=> Pyruvate. ATP + Pyruvate <=> ADP + Phosphoenolpyruvate (R00200, EC 2.7.1.40). Catalysed by pyruvate kinase: Amico_0733.

Reaction sequence 3
Step 1: Oxaloacetate <=> Phosphoenolpyruvate. ATP + Oxaloacetate <=> ADP + Phosphoenolpyruvate + CO2 (R00341, EC 4.1.1.49). Catalysed by phosphoenolpyruvate carboxykinase (ATP): Amico_1563.
Step 2: Phosphoenolpyruvate <=> 2-Phospho-D-glycerate. Reaction R00658 (Amico_0589), as in step 9 of reaction sequence 2.
Step 3: 2-Phospho-D-glycerate <=> 3-Phospho-D-glycerate. Reaction R01518 (Amico_0369, Amico_0558), as in step 8 of reaction sequence 2.
Step 4: 3-Phospho-D-glycerate <=> 3-Phospho-D-glyceroyl phosphate. Reaction R01512 (Amico_0835), as in step 7 of reaction sequence 2.
Step 5: 3-Phospho-D-glyceroyl phosphate <=> D-Glyceraldehyde 3-phosphate. Reaction R01061 (Amico_0834), as in step 6 of reaction sequence 2.
Step 6: D-Glyceraldehyde 3-phosphate <=> Glycerone phosphate. Reaction R01015 (Amico_0836), as in step 5 of reaction sequence 2.
Step 7: Glycerone phosphate + D-Glyceraldehyde 3-phosphate <=> D-Fructose 1,6-bisphosphate. Reaction R01068 (Amico_0571, Amico_0027), as in step 4 of reaction sequence 2.
Step 8: D-Fructose 1,6-bisphosphate <=> D-Fructose 6-phosphate. D-Fructose 1,6-bisphosphate + H2O <=> D-Fructose 6-phosphate + Orthophosphate (R00762, EC 3.1.3.11). Catalysed by fructose-1,6-bisphosphatase II: Amico_1047.

Reaction sequence 4
Step 1: D-Fructose 6-phosphate <=> D-Glucosamine 6-phosphate. L-Glutamine + D-Fructose 6-phosphate <=> L-Glutamate + D-Glucosamine 6-phosphate (R00768, EC 2.6.1.16). Catalysed by glutamine---fructose-6-phosphate transaminase (isomerizing): Amico_0741.
Step 2: D-Glucosamine 6-phosphate <=> alpha-D-Glucosamine 1-phosphate. alpha-D-Glucosamine 1-phosphate <=> D-Glucosamine 6-phosphate (R02060, EC 5.4.2.10). Catalysed by phosphoglucosamine mutase: Amico_0739.
Step 3: alpha-D-Glucosamine 1-phosphate <=> N-Acetyl-alpha-D-glucosamine 1-phosphate. Acetyl-CoA + alpha-D-Glucosamine 1-phosphate <=> CoA + N-Acetyl-alpha-D-glucosamine 1-phosphate (R05332, EC 2.3.1.157). Catalysed by bifunctional UDP-N-acetylglucosamine pyrophosphorylase / glucosamine-1-phosphate N-acetyltransferase: Amico_0745.
Step 4: N-Acetyl-alpha-D-glucosamine 1-phosphate <=> UDP-N-acetyl-alpha-D-glucosamine. UTP + N-Acetyl-alpha-D-glucosamine 1-phosphate <=> Diphosphate + UDP-N-acetyl-alpha-D-glucosamine (R00416, EC 2.7.7.23). Catalysed by bifunctional UDP-N-acetylglucosamine pyrophosphorylase / glucosamine-1-phosphate N-acetyltransferase: Amico_0745.
Step 5: UDP-N-acetyl-alpha-D-glucosamine <=> UDP-N-acetyl-3-(1-carboxyvinyl)-D-glucosamine. Phosphoenolpyruvate + UDP-N-acetyl-alpha-D-glucosamine <=> UDP-N-acetyl-3-(1-carboxyvinyl)-D-glucosamine + Orthophosphate (R00660, EC 2.5.1.7). Catalysed by UDP-N-acetylglucosamine 1-carboxyvinyltransferase: Amico_0879.
Step 6: UDP-N-acetyl-3-(1-carboxyvinyl)-D-glucosamine <=> UDP-N-acetylmuramate. UDP-N-acetylmuramate + NAD+ <=> UDP-N-acetyl-3-(1-carboxyvinyl)-D-glucosamine + NADH + H+ (R03191, EC 1.3.1.98). Catalysed by UDP-N-acetylmuramate dehydrogenase: Amico_0821. Alternatively: UDP-N-acetylmuramate + NADP+ <=> UDP-N-acetyl-3-(1-carboxyvinyl)-D-glucosamine + NADPH + H+ (R03192, EC 1.3.1.98). Catalysed by UDP-N-acetylmuramate dehydrogenase: Amico_0821.

Reaction sequence 5
Step 1: L-Aspartate <=> 4-Phospho-L-aspartate. ATP + L-Aspartate <=> ADP + 4-Phospho-L-aspartate (R00480, EC 2.7.2.4). Catalysed by aspartate kinase: Amico_0014.
Step 2: 4-Phospho-L-aspartate <=> L-Aspartate 4-semialdehyde. L-Aspartate 4-semialdehyde + Orthophosphate + NADP+ <=> 4-Phospho-L-aspartate + NADPH + H+ (R02291, EC 1.2.1.11). Catalysed by aspartate-semialdehyde dehydrogenase: Amico_0010.
Step 3: L-Aspartate 4-semialdehyde <=> L-Homoserine. L-Homoserine + NAD+ <=> L-Aspartate 4-semialdehyde + NADH + H+ (R01773, EC 1.1.1.3). Catalysed by homoserine dehydrogenase: Amico_0287, Amico_0491, Amico_0519, Amico_1642. Alternatively: L-Homoserine + NADP+ <=> L-Aspartate 4-semialdehyde + NADPH + H+ (R01775, EC 1.1.1.3). Catalysed by homoserine dehydrogenase: Amico_0287, Amico_0491, Amico_0519, Amico_1642.
Step 4: L-Homoserine <=> O-Phospho-L-homoserine. ATP + L-Homoserine <=> ADP + O-Phospho-L-homoserine (R01771, EC 2.7.1.39). Catalysed by homoserine kinase: Amico_0573.
Step 5: O-Phospho-L-homoserine <=> L-Threonine. O-Phospho-L-homoserine + H2O <=> L-Threonine + Orthophosphate (R01466, EC 4.2.3.1). Catalysed by threonine synthase: Amico_0071, Amico_0072, Amico_0572.

Reaction sequence 6
Step 1: Pantothenate <=> D-4'-Phosphopantothenate. ATP + Pantothenate <=> ADP + D-4'-Phosphopantothenate (R03018, EC 2.7.1.33). Catalysed by type III pantothenate kinase: Amico_1378.
Step 2: D-4'-Phosphopantothenate <=> (R)-4'-Phosphopantothenoyl-L-cysteine. CTP + D-4'-Phosphopantothenate + L-Cysteine <=> CMP + Diphosphate + (R)-4'-Phosphopantothenoyl-L-cysteine (R04231, EC 6.3.2.5). Catalysed by phosphopantothenoylcysteine decarboxylase / phosphopantothenate---cysteine ligase: Amico_1082.
Step 3: (R)-4'-Phosphopantothenoyl-L-cysteine <=> Pantetheine 4'-phosphate. (R)-4'-Phosphopantothenoyl-L-cysteine <=> Pantetheine 4'-phosphate + CO2 (R03269, EC 4.1.1.36). Catalysed by phosphopantothenoylcysteine decarboxylase / phosphopantothenate---cysteine ligase: Amico_1082.
Step 4: Pantetheine 4'-phosphate <=> Dephospho-CoA. ATP + Pantetheine 4'-phosphate <=> Diphosphate + Dephospho-CoA (R03035, EC 2.7.7.3). Catalysed by pantetheine-phosphate adenylyltransferase: Amico_1073.
Step 5: Dephospho-CoA <=> CoA. ATP + Dephospho-CoA <=> ADP + CoA (R00130, EC 2.7.1.24). Catalysed by dephospho-CoA kinase: Amico_1178.

Reaction sequence 7
Step 1: D-Ribulose 5-phosphate <=> D-Arabinose 5-phosphate. D-Arabinose 5-phosphate <=> D-Ribulose 5-phosphate (R01530, EC 5.3.1.13). Catalysed by arabinose-5-phosphate isomerase: Amico_1493.
Step 2: D-Arabinose 5-phosphate <=> 3-Deoxy-D-manno-octulosonate 8-phosphate. 3-Deoxy-D-manno-octulosonate 8-phosphate + Orthophosphate <=> Phosphoenolpyruvate + D-Arabinose 5-phosphate + H2O (R03254, EC 2.5.1.55). Catalysed by 2-dehydro-3-deoxyphosphooctonate aldolase (KDO 8-P synthase): Amico_1494.
Step 3: 3-Deoxy-D-manno-octulosonate 8-phosphate <=> 3-Deoxy-D-manno-octulosonate. 3-Deoxy-D-manno-octulosonate 8-phosphate + H2O <=> 3-Deoxy-D-manno-octulosonate + Orthophosphate (R03350, EC 3.1.3.45). Catalysed by 3-deoxy-D-manno-octulosonate 8-phosphate phosphatase (KDO 8-P phosphatase): Amico_1501.
Step 4: 3-Deoxy-D-manno-octulosonate <=> CMP-3-deoxy-D-manno-octulosonate. CTP + 3-Deoxy-D-manno-octulosonate <=> Diphosphate + CMP-3-deoxy-D-manno-octulosonate (R03351, EC 2.7.7.38). Catalysed by 3-deoxy-manno-octulosonate cytidylyltransferase (CMP-KDO synthetase): Amico_1490.

Reaction sequence 8
Step 1: Tetrahydrofolate <=> 5,10-Methylenetetrahydrofolate. 5,10-Methylenetetrahydrofolate + Glycine + H2O <=> Tetrahydrofolate + L-Serine (R00945, EC 2.1.2.1). Catalysed by glycine hydroxymethyltransferase: Amico_0197, Amico_1785, Amico_1900.
Step 2: 5,10-Methylenetetrahydrofolate <=> 5,10-Methenyltetrahydrofolate. 5,10-Methylenetetrahydrofolate + NADP+ <=> 5,10-Methenyltetrahydrofolate + NADPH (R01220, EC 1.5.1.5). Catalysed by methylenetetrahydrofolate dehydrogenase (NADP+) / methenyltetrahydrofolate cyclohydrolase: Amico_1545.
Step 3: 5,10-Methenyltetrahydrofolate <=> 10-Formyltetrahydrofolate. 5,10-Methenyltetrahydrofolate + H2O <=> 10-Formyltetrahydrofolate + H+ (R01655, EC 3.5.4.9). Catalysed by methylenetetrahydrofolate dehydrogenase (NADP+) / methenyltetrahydrofolate cyclohydrolase: Amico_1545; methenyltetrahydrofolate cyclohydrolase: Amico_1538.
Step 4: 10-Formyltetrahydrofolate <=> Tetrahydrofolate. Tetrahydrofolate + Formate + ATP <=> ADP + Orthophosphate + 10-Formyltetrahydrofolate (R00943, EC 6.3.4.3). Catalysed by formate--tetrahydrofolate ligase: Amico_1537, Amico_1546.

Reaction sequence 9 (genes listed for only part of it)
Step 1: L-Histidine <=> Urocanate. L-Histidine <=> Urocanate + Ammonia (R01168, EC 4.3.1.3). Catalysed by histidine ammonia-lyase: Amico_1905.
Step 2: Urocanate <=> 4-Imidazolone-5-propanoate. 4-Imidazolone-5-propanoate <=> Urocanate + H2O (R02914, EC 4.2.1.49). Catalysed by urocanate hydratase: Amico_1886.
Step 3: 4-Imidazolone-5-propanoate <=> N-Formimino-L-glutamate. 4-Imidazolone-5-propanoate + H2O <=> N-Formimino-L-glutamate (R02288, EC 3.5.2.7). Catalysed by imidazolonepropionase: Amico_1885.
Step 4: N-Formimino-L-glutamate <=> N-Formyl-L-glutamate. Reaction R02286. No gene is listed for this step.
Step 5: N-Formyl-L-glutamate <=> L-Glutamate. Reaction R00525. No gene is listed for this step.
Alternative to steps 4-5: N-Formimino-L-glutamate <=> L-Glutamate. 5-Formiminotetrahydrofolate + L-Glutamate <=> Tetrahydrofolate + N-Formimino-L-glutamate (R02287, EC 2.1.2.5). Catalysed by glutamate formiminotransferase / 5-formyltetrahydrofolate cyclo-ligase: Amico_0715, Amico_1539.

Reaction sequence 10
Step 1: Glycine + Lipoylprotein <=> [Protein]-S8-aminomethyldihydrolipoyllysine + CO2 (R03425, EC 1.4.4.2). Catalysed by glycine cleavage system P protein (glycine dehydrogenase) subunit 1: Amico_1581, Amico_1757; glycine cleavage system P protein (glycine dehydrogenase) subunit 2: Amico_1582, Amico_1756.
Step 2: [Protein]-S8-aminomethyldihydrolipoyllysine + Tetrahydrofolate <=> Dihydrolipoylprotein + 5,10-Methylenetetrahydrofolate + Ammonia (R04125, EC 2.1.2.10). Catalysed by glycine cleavage system T protein (aminomethyltransferase): Amico_1579.
Step 3: Dihydrolipoylprotein <=> Lipoylprotein. Dihydrolipoylprotein + NAD+ <=> Lipoylprotein + NADH + H+ (R03815, EC 1.8.1.4). Catalysed by dihydrolipoyl dehydrogenase: Amico_1583, Amico_1584.
Step 4: From the substrate of step 2: Glycine + Tetrahydrofolate <=> Ammonia + 5,10-Methylenetetrahydrofolate. Glycine + Tetrahydrofolate + NAD+ <=> 5,10-Methylenetetrahydrofolate + Ammonia + CO2 + NADH + H+ (R01221, EC 1.4.1.27). Catalysed by glycine cleavage system P protein (glycine dehydrogenase) subunit 1: Amico_1581, Amico_1757; glycine cleavage system P protein (glycine dehydrogenase) subunit 2: Amico_1582, Amico_1756; dihydrolipoyl dehydrogenase: Amico_1583, Amico_1584; glycine cleavage system T protein (aminomethyltransferase): Amico_1579; glycine cleavage system H protein: Amico_1580.

Reaction sequence 11
Step 1: 3-Methyl-2-oxobutanoic acid + Acetyl-CoA <=> alpha-Isopropylmalate. alpha-Isopropylmalate + CoA <=> Acetyl-CoA + 3-Methyl-2-oxobutanoic acid + H2O (R01213, EC 2.3.3.13). Catalysed by 2-isopropylmalate synthase: Amico_0101.
Step 2: alpha-Isopropylmalate => (2R,3S)-3-Isopropylmalate. alpha-Isopropylmalate <=> 2-Isopropylmaleate + H2O (R03968, EC 4.2.1.33). Catalysed by 3-isopropylmalate/(R)-2-methylmalate dehydratase large subunit: Amico_0100, Amico_1704; 3-isopropylmalate/(R)-2-methylmalate dehydratase small subunit: Amico_0099, Amico_1703. Then: (2R,3S)-3-Isopropylmalate <=> 2-Isopropylmaleate + H2O (R04001, EC 4.2.1.33). Catalysed by 3-isopropylmalate/(R)-2-methylmalate dehydratase large subunit: Amico_0100, Amico_1704; 3-isopropylmalate/(R)-2-methylmalate dehydratase small subunit: Amico_0099, Amico_1703.
Step 3: (2R,3S)-3-Isopropylmalate <=> 4-Methyl-2-oxopentanoate. (2R,3S)-3-Isopropylmalate + NAD+ <=> (2S)-2-Isopropyl-3-oxosuccinate + NADH + H+ (R04426, EC 1.1.1.85). Catalysed by 3-isopropylmalate dehydrogenase: Amico_0098. Then: 4-Methyl-2-oxopentanoate + CO2 <=> (2S)-2-Isopropyl-3-oxosuccinate (R01652). Non-enzymatic.

Reaction sequence 12 (genes listed for only part of it)
Step 1: Pyruvate + Thiamin diphosphate => 2-(alpha-Hydroxyethyl)thiamine diphosphate. Reaction R00014. No gene is listed for this step.
Step 2: 2-(alpha-Hydroxyethyl)thiamine diphosphate + Enzyme N6-(lipoyl)lysine => [Dihydrolipoyllysine-residue acetyltransferase] S-acetyldihydrolipoyllysine + Thiamin diphosphate. Reaction R03270. No gene is listed for this step.
Step 3: [Dihydrolipoyllysine-residue acetyltransferase] S-acetyldihydrolipoyllysine => Acetyl-CoA + Enzyme N6-(dihydrolipoyl)lysine. Acetyl-CoA + Enzyme N6-(dihydrolipoyl)lysine <=> CoA + [Dihydrolipoyllysine-residue acetyltransferase] S-acetyldihydrolipoyllysine (R02569, EC 2.3.1.12). Catalysed by pyruvate dehydrogenase E2 component (dihydrolipoyllysine-residue acetyltransferase): Amico_1585.
Alternative to steps 1-3: Pyruvate <=> Acetyl-CoA. Pyruvate + CoA + NAD+ <=> Acetyl-CoA + CO2 + NADH + H+ (R00209, EC 1.2.1.104). Catalysed by dihydrolipoyl dehydrogenase: Amico_1583, Amico_1584; pyruvate dehydrogenase E2 component (dihydrolipoyllysine-residue acetyltransferase): Amico_1585. Alternatively: 2 Reduced ferredoxin + Acetyl-CoA + CO2 + 2 H+ <=> 2 Oxidized ferredoxin + Pyruvate + CoA (R01196, EC 1.2.7.1, 1.2.7.11). Catalysed by pyruvate ferredoxin oxidoreductase alpha subunit: Amico_1315; pyruvate ferredoxin oxidoreductase beta subunit: Amico_1316; pyruvate ferredoxin oxidoreductase delta subunit: Amico_1314; pyruvate ferredoxin oxidoreductase gamma subunit: Amico_1313; 2-oxoglutarate/2-oxoacid ferredoxin oxidoreductase subunit alpha: Amico_0512, Amico_0795, Amico_1018, Amico_1450; 2-oxoglutarate/2-oxoacid ferredoxin oxidoreductase subunit beta: Amico_0513, Amico_0796, Amico_1017, Amico_1449; pyruvate-ferredoxin/flavodoxin oxidoreductase: Amico_1077. Alternatively: Pyruvate + CoA + Oxidized flavodoxin <=> Acetyl-CoA + CO2 + Reduced flavodoxin (R10866, EC 1.2.8.1). Catalysed by pyruvate-ferredoxin/flavodoxin oxidoreductase: Amico_1077.
Step 4: Enzyme N6-(dihydrolipoyl)lysine <=> Enzyme N6-(lipoyl)lysine. Enzyme N6-(dihydrolipoyl)lysine + NAD+ <=> Enzyme N6-(lipoyl)lysine + NADH + H+ (R07618, EC 1.8.1.4). Catalysed by dihydrolipoyl dehydrogenase: Amico_1583, Amico_1584.

Reaction sequence 13
Step 1: 5-(2-Hydroxyethyl)-4-methylthiazole <=> 4-Methyl-5-(2-phosphooxyethyl)thiazole. ATP + 5-(2-Hydroxyethyl)-4-methylthiazole <=> ADP + 4-Methyl-5-(2-phosphooxyethyl)thiazole (R04448, EC 2.7.1.50). Catalysed by hydroxyethylthiazole kinase: Amico_0256.
Step 2: New starting compound: 4-Amino-5-hydroxymethyl-2-methylpyrimidine <=> 4-Amino-2-methyl-5-(phosphooxymethyl)pyrimidine. ATP + 4-Amino-5-hydroxymethyl-2-methylpyrimidine <=> ADP + 4-Amino-2-methyl-5-(phosphooxymethyl)pyrimidine (R03471, EC 2.7.1.49). Catalysed by hydroxymethylpyrimidine/phosphomethylpyrimidine kinase: Amico_0255.
Step 3: 4-Amino-2-methyl-5-(phosphooxymethyl)pyrimidine <=> 4-Amino-5-hydroxymethyl-2-methylpyrimidine diphosphate. ATP + 4-Amino-2-methyl-5-(phosphooxymethyl)pyrimidine <=> ADP + 4-Amino-5-hydroxymethyl-2-methylpyrimidine diphosphate (R04509, EC 2.7.4.7). Catalysed by hydroxymethylpyrimidine/phosphomethylpyrimidine kinase: Amico_0255.
Step 4: 4-Amino-5-hydroxymethyl-2-methylpyrimidine diphosphate + 4-Methyl-5-(2-phosphooxyethyl)thiazole <=> Thiamin monophosphate. 4-Amino-5-hydroxymethyl-2-methylpyrimidine diphosphate + 4-Methyl-5-(2-phosphooxyethyl)thiazole <=> Diphosphate + Thiamin monophosphate (R03223, EC 2.5.1.3). Catalysed by thiamine-phosphate pyrophosphorylase: Amico_0257.

Reaction sequence 14
Step 1: L-Glutamate <=> L-Glutamyl 5-phosphate. ATP + L-Glutamate <=> ADP + L-Glutamyl 5-phosphate (R00239, EC 2.7.2.11). Catalysed by glutamate 5-kinase: Amico_0237.
Step 2: L-Glutamyl 5-phosphate <=> L-Glutamate 5-semialdehyde. L-Glutamate 5-semialdehyde + Orthophosphate + NADP+ <=> L-Glutamyl 5-phosphate + NADPH + H+ (R03313, EC 1.2.1.41). Catalysed by glutamate-5-semialdehyde dehydrogenase: Amico_0238.
Step 3: L-Glutamate 5-semialdehyde <=> (S)-1-Pyrroline-5-carboxylate. L-Glutamate 5-semialdehyde <=> (S)-1-Pyrroline-5-carboxylate + H2O (R03314). Non-enzymatic.
Step 4: (S)-1-Pyrroline-5-carboxylate <=> L-Proline. L-Proline + NADP+ <=> (S)-1-Pyrroline-5-carboxylate + NADPH + H+ (R01251, EC 1.5.1.2). Catalysed by pyrroline-5-carboxylate reductase: Amico_0783.

Reaction sequence 15
Step 1: alpha-D-Glucose <=> alpha-D-Glucose 6-phosphate. Reaction R01786 (Amico_0344), as in step 1 of reaction sequence 2.
Step 2: alpha-D-Glucose 6-phosphate <=> D-Glucose 1-phosphate. D-Glucose 1-phosphate <=> alpha-D-Glucose 6-phosphate (R00959, EC 5.4.2.2). Catalysed by phosphomannomutase / phosphoglucomutase: Amico_0419.
Step 3: D-Glucose 1-phosphate <=> UDP-glucose. UTP + D-Glucose 1-phosphate <=> Diphosphate + UDP-glucose (R00289, EC 2.7.7.9). Catalysed by UTP--glucose-1-phosphate uridylyltransferase: Amico_0740.

Reaction sequence 16
Step 1: Phosphatidate <=> CDP-diacylglycerol. CTP + Phosphatidate <=> Diphosphate + CDP-diacylglycerol (R01799, EC 2.7.7.41). Catalysed by phosphatidate cytidylyltransferase: Amico_0874.
Step 2: CDP-diacylglycerol <=> Phosphatidylserine. CDP-diacylglycerol + L-Serine <=> CMP + Phosphatidylserine (R01800, EC 2.7.8.8). Catalysed by CDP-diacylglycerol---serine O-phosphatidyltransferase: Amico_0254.
Step 3: Phosphatidylserine <=> Phosphatidylethanolamine. Phosphatidylserine <=> Phosphatidylethanolamine + CO2 (R02055, EC 4.1.1.65). Catalysed by phosphatidylserine decarboxylase: Amico_0253.

Reaction sequence 17
Step 1: Carbamoyl phosphate + L-Ornithine <=> L-Citrulline. Carbamoyl phosphate + L-Ornithine <=> Orthophosphate + L-Citrulline (R01398, EC 2.1.3.3). Catalysed by ornithine carbamoyltransferase: Amico_0870.
Step 2: L-Citrulline + L-Aspartate <=> N-(L-Arginino)succinate. ATP + L-Citrulline + L-Aspartate <=> AMP + Diphosphate + N-(L-Arginino)succinate (R01954, EC 6.3.4.5). Catalysed by argininosuccinate synthase: Amico_1174.
Step 3: N-(L-Arginino)succinate <=> L-Arginine + Fumarate. N-(L-Arginino)succinate <=> Fumarate + L-Arginine (R01086, EC 4.3.2.1). Catalysed by argininosuccinate lyase: Amico_1512.

Reaction sequence 18
Step 1: L-Serine <=> O-Acetyl-L-serine. L-Serine + Acetyl-CoA <=> O-Acetyl-L-serine + CoA (R00586, EC 2.3.1.30). Catalysed by serine O-acetyltransferase: Amico_0097.
Step 2: O-Acetyl-L-serine + Hydrogen sulfide <=> L-Cysteine. O-Acetyl-L-serine + Hydrogen sulfide <=> L-Cysteine + Acetate (R00897, EC 2.5.1.47). Catalysed by cysteine synthase: Amico_0096, Amico_0198.

Reaction sequence 19
Step 1: 5-Phospho-alpha-D-ribose 1-diphosphate + L-Glutamine <=> 5-Phosphoribosylamine. 5-Phosphoribosylamine + Diphosphate + L-Glutamate <=> L-Glutamine + 5-Phospho-alpha-D-ribose 1-diphosphate + H2O (R01072, EC 2.4.2.14). Catalysed by amidophosphoribosyltransferase: Amico_1166.

This pathway is Metabolic pathways - Aminobacterium colombiense.
KEGG pathway aco01100
Class: Pathway map
